Cardiolipin Biosynthesis CL(16:1(9Z)/20:4(5Z,8Z,11Z,14Z)/20:2(11Z,14Z)/22:6(4Z,7Z,10Z,13Z,16Z,19Z)) (SMP0211084)

Organism: Homo sapiens
Category: Metabolite Pathway / Metabolic

Reactions among these elements
1. Dihydroxyacetone phosphate + NADH => Glycerol 3-phosphate + NAD; catalysed by Glycerol-3-phosphate dehydrogenase [NAD(+)], cytoplasmic (GPD1)
2. LysoPA(16:1(9Z)/0:0) + Arachidonyl-CoA => PA(16:1(9Z)/20:4(5Z,8Z,11Z,14Z)) + Coenzyme A; catalysed by 1-Acyl-sn-glycerol-3-phosphate acyltransferase epsilon (AGPAT5)
3. Cytidine triphosphate + PA(16:1(9Z)/20:4(5Z,8Z,11Z,14Z)) => Pyrophosphate + CDP-DG(16:1(9Z)/20:4(5Z,8Z,11Z,14Z)); catalysed by Phosphatidate cytidylyltransferase 2 (CDS2)
4. CDP-DG(16:1(9Z)/20:4(5Z,8Z,11Z,14Z)) + Glycerol 3-phosphate => PGP(16:1(9Z)/20:4(5Z,8Z,11Z,14Z)) + Cytidine monophosphate; catalysed by CDP-diacylglycerol--glycerol-3-phosphate 3-phosphatidyltransferase, mitochondrial (PGS1)

Proteins
Glycerol-3-phosphate dehydrogenase [NAD(+)], cytoplasmic (GPD1, P21695); 1-Acyl-sn-glycerol-3-phosphate acyltransferase epsilon (AGPAT5, Q9NUQ2); Phosphatidate cytidylyltransferase 2 (CDS2, O95674); CDP-diacylglycerol--glycerol-3-phosphate 3-phosphatidyltransferase, mitochondrial (PGS1, Q32NB8); Phosphatidylglycerophosphatase and protein-tyrosine phosphatase 1 (PTPMT1, Q8WUK0); Cardiolipin synthase (CRLS1, Q9UJA2); Glycerol-3-phosphate acyltransferase

Genes in the diagram
GPAM

Metabolites
Arachidonyl-CoA; CDP-DG(16:1(9Z)/20:4(5Z,8Z,11Z,14Z)); Coenzyme A; Cytidine monophosphate; Cytidine triphosphate; Dihydroxyacetone phosphate; Glycerol 3-phosphate; Hydrogen Ion; LysoPA(16:1(9Z)/0:0); NAD; NADH; PA(16:1(9Z)/20:4(5Z,8Z,11Z,14Z)); PG(16:0/16:0); PGP(16:1(9Z)/20:4(5Z,8Z,11Z,14Z)); Phosphate; Pyrophosphate; Water

Summary
Cardiolipin (CL) is an important component of the inner mitochondrial membrane where it constitutes about 20% of the total lipid composition. It is essential for the optimal function of numerous enzymes that are involved in mitochondrial energy metabolism (Wikipedia). Cardiolipin biosynthesis occurs mainly in the mitochondria, but there also exists an alternative synthesis route for CDP-diacylglycerol that takes place in the endoplasmic reticulum. This second route may supplement this pathway. All membrane-localized enzymes are coloured dark green in the image. First, dihydroxyacetone phosphate (or glycerone phosphate) from glycolysis is used by the cytosolic enzyme glycerol-3-phosphate dehydrogenase [NAD(+)] to synthesize sn-glycerol 3-phosphate. Second, the mitochondrial outer membrane enzyme glycerol-3-phosphate acyltransferase esterifies an acyl-group to the sn-1 position of sn-glycerol 3-phosphate to form 1-acyl-sn-glycerol 3-phosphate (lysophosphatidic acid or LPA). Third, the enzyme 1-acyl-sn-glycerol-3-phosphate acyltransferase converts LPA into phosphatidic acid (PA or 1,2-diacyl-sn-glycerol 3-phosphate) by esterifying an acyl-group to the sn-2 position of the glycerol backbone. PA is then transferred to the inner mitochondrial membrane to continue cardiolipin synthesis. Fourth, magnesium-dependent phosphatidate cytidylyltransferase catalyzes the conversion of PA into CDP-diacylglycerol. Fifth, CDP-diacylglycerol--glycerol-3-phosphate 3-phosphatidyltransferase synthesizes phosphatidylglycerophosphate (PGP). Sixth, phosphatidylglycerophosphatase and protein-tyrosine phosphatase dephosphorylates PGP to form phosphatidylglycerol (PG). Last, cardiolipin synthase catalyzes the synthesis of cardiolipin by transferring a phosphatidyl group from a second CDP-diacylglycerol to PG. It requires a divalent metal cation cofactor.

References
PMID 16678169, PMID 21173190, PMID 22409430, PMID 16460752, PMID 24549054, PMID 7772607, PMID 14702039, PMID 17974005